Pathway: Carbon metabolism - Escherichia coli O44:H18 042 (EAEC)
KEGG pathway elo01200
Organism: Escherichia coli O44:H18 042 (EAEC) (Prokaryotes > Bacteria > Enterobacteria > Escherichia)
Projected from a reference pathway through KEGG orthologs, so not all of it need apply to this organism.
Class: Pathway map

Carbon metabolism is the most basic aspect of life. This map presents an overall view of central carbon metabolism, where the number of carbons is shown for each compound denoted by a circle, excluding a cofactor (CoA, CoM, THF, or THMPT) that is replaced by an asterisk. The map contains carbon utilization pathways of glycolysis (map00010), pentose phosphate pathway (map00030), and citrate cycle (map00020), and six known carbon fixation pathways (map00710 and map00720) as well as some pathways of methane metabolism (map00680). The six carbon fixation pathways are: (1) reductive pentose phosphate cycle (Calvin cycle) in plants and cyanobacteria that perform oxygenic photosynthesis, (2) reductive citrate cycle in photosynthetic green sulfur bacteria and some chemolithoautotrophs, (3) 3-hydroxypropionate bi-cycle in photosynthetic green nonsulfur bacteria, two variants of 4-hydroxybutyrate pathways in Crenarchaeota called (4) hydroxypropionate-hydroxybutyrate cycle and (5) dicarboxylate-hydroxybutyrate cycle, and (6) reductive acetyl-CoA pathway in methanogenic bacteria.

## Pentose phosphate pathway (Pentose phosphate cycle) (module M00004, complete in this genome)
1. beta-D-Glucose 6-phosphate => D-Glucono-1,5-lactone 6-phosphate. beta-D-Glucose 6-phosphate + NADP+ <=> D-Glucono-1,5-lactone 6-phosphate + NADPH + H+ (R02736, EC 1.1.1.363, 1.1.1.49). Catalysed by glucose-6-phosphate 1-dehydrogenase: zwf (EC042_2019). Alternatively: beta-D-Glucose 6-phosphate + NAD+ <=> D-Glucono-1,5-lactone 6-phosphate + NADH + H+ (R10907, EC 1.1.1.363). Catalysed by glucose-6-phosphate 1-dehydrogenase: zwf.
2. D-Glucono-1,5-lactone 6-phosphate => 6-Phospho-D-gluconate. D-Glucono-1,5-lactone 6-phosphate + H2O <=> 6-Phospho-D-gluconate (R02035, EC 3.1.1.31). Catalysed by 6-phosphogluconolactonase: pgl (EC042_0786).
3. 6-Phospho-D-gluconate => D-Ribulose 5-phosphate. 6-Phospho-D-gluconate + NADP+ <=> D-Ribulose 5-phosphate + CO2 + NADPH + H+ (R01528, EC 1.1.1.44). Catalysed by 6-phosphogluconate dehydrogenase: gnd (EC042_2272). Alternatively: 6-Phospho-D-gluconate + NAD+ <=> D-Ribulose 5-phosphate + CO2 + NADH + H+ (R10221, EC 1.1.1.343). Catalysed by 6-phosphogluconate dehydrogenase: gnd.
4. D-Ribulose 5-phosphate <=> D-Xylulose 5-phosphate (R01529, EC 5.1.3.1). Catalysed by ribulose-phosphate 3-epimerase: rpe (EC042_3647).
5. From the product of step 3: D-Ribulose 5-phosphate <=> D-Ribose 5-phosphate. D-Ribose 5-phosphate <=> D-Ribulose 5-phosphate (R01056, EC 5.3.1.6). Catalysed by ribose 5-phosphate isomerase A: rpiA (EC042_3124); ribose 5-phosphate isomerase B: EC042_4457.
6. D-Ribose 5-phosphate + D-Xylulose 5-phosphate <=> Sedoheptulose 7-phosphate + D-Glyceraldehyde 3-phosphate. Sedoheptulose 7-phosphate + D-Glyceraldehyde 3-phosphate <=> D-Ribose 5-phosphate + D-Xylulose 5-phosphate (R01641, EC 2.2.1.1). Catalysed by transketolase: tktB (EC042_2664), tktA (EC042_3144).
7. Sedoheptulose 7-phosphate + D-Glyceraldehyde 3-phosphate <=> D-Erythrose 4-phosphate + D-Fructose 6-phosphate (R08575, EC 2.2.1.2). Catalysed by transaldolase: talB (EC042_0009), talA (EC042_2663).
8. D-Erythrose 4-phosphate + D-Xylulose 5-phosphate <=> D-Fructose 6-phosphate + D-Glyceraldehyde 3-phosphate. D-Fructose 6-phosphate + D-Glyceraldehyde 3-phosphate <=> D-Erythrose 4-phosphate + D-Xylulose 5-phosphate (R01067, EC 2.2.1.1). Catalysed by transketolase: tktB, tktA.
9. D-Fructose 6-phosphate <=> alpha-D-Glucose 6-phosphate. alpha-D-Glucose 6-phosphate <=> D-Fructose 6-phosphate (R13199, EC 5.3.1.9). Catalysed by glucose-6-phosphate isomerase: pgi (EC042_4395).
10. alpha-D-Glucose 6-phosphate <=> beta-D-Glucose 6-phosphate (R02739, EC 5.3.1.9). Catalysed by glucose-6-phosphate isomerase: pgi.

## Glycolysis (Embden-Meyerhof pathway), glucose => pyruvate (module M00001, complete in this genome)
1. alpha-D-Glucose => alpha-D-Glucose 6-phosphate. ATP + alpha-D-Glucose <=> ADP + alpha-D-Glucose 6-phosphate (R01786, EC 2.7.1.2). Catalysed by glucokinase: glk (EC042_2607).
2. alpha-D-Glucose 6-phosphate <=> D-Fructose 6-phosphate. Reaction R13199 (pgi), as in step 9 of module M00004.
3. D-Fructose 6-phosphate => D-Fructose 1,6-bisphosphate. ATP + D-Fructose 6-phosphate <=> ADP + D-Fructose 1,6-bisphosphate (R00756, EC 2.7.1.11). Catalysed by 6-phosphofructokinase 1: pfkA (EC042_4290); 6-phosphofructokinase 2: pfkB (EC042_1888).
4. D-Fructose 1,6-bisphosphate <=> Glycerone phosphate + D-Glyceraldehyde 3-phosphate (R01068, EC 4.1.2.13). Catalysed by fructose-bisphosphate aldolase, class II: fbaA (EC042_3134); fructose-bisphosphate aldolase, class I: fbaB (EC042_2329).
5. Glycerone phosphate <=> D-Glyceraldehyde 3-phosphate. D-Glyceraldehyde 3-phosphate <=> Glycerone phosphate (R01015, EC 5.3.1.1). Catalysed by triosephosphate isomerase (TIM): tpiA (EC042_4293).
6. D-Glyceraldehyde 3-phosphate <=> 3-Phospho-D-glyceroyl phosphate. D-Glyceraldehyde 3-phosphate + Orthophosphate + NAD+ <=> 3-Phospho-D-glyceroyl phosphate + NADH + H+ (R01061, EC 1.2.1.12). Catalysed by glyceraldehyde 3-phosphate dehydrogenase (phosphorylating): gapC (EC042_1547), gapA (EC042_1945).
7. 3-Phospho-D-glyceroyl phosphate <=> 3-Phospho-D-glycerate. ATP + 3-Phospho-D-glycerate <=> ADP + 3-Phospho-D-glyceroyl phosphate (R01512, EC 2.7.2.3). Catalysed by phosphoglycerate kinase: pgk (EC042_3135).
8. 3-Phospho-D-glycerate <=> 2-Phospho-D-glycerate. 2-Phospho-D-glycerate <=> 3-Phospho-D-glycerate (R01518, EC 5.4.2.11, 5.4.2.12). Catalysed by 2,3-bisphosphoglycerate-dependent phosphoglycerate mutase: gpmA (EC042_0775); 2,3-bisphosphoglycerate-independent phosphoglycerate mutase: gpmI (EC042_3922); 2,3-bisphosphoglycerate-dependent phosphoglycerate mutase: gpmB (EC042_4892).
9. 2-Phospho-D-glycerate <=> Phosphoenolpyruvate. 2-Phospho-D-glycerate <=> Phosphoenolpyruvate + H2O (R00658, EC 4.2.1.11). Catalysed by enolase 1/2/3: eno (EC042_2978).
10. Phosphoenolpyruvate => Pyruvate. ATP + Pyruvate <=> ADP + Phosphoenolpyruvate (R00200, EC 2.7.1.40). Catalysed by pyruvate kinase: pykF (EC042_1843), pykA (EC042_2021).

## Citrate cycle (TCA cycle, Krebs cycle) (module M00009, complete in this genome)
1. Acetyl-CoA + Oxaloacetate <=> Citrate. Citrate + CoA <=> Acetyl-CoA + H2O + Oxaloacetate (R00351, EC 2.3.3.1, 2.3.3.5). Catalysed by citrate synthase: gltA (EC042_0737); 2-methylcitrate synthase: prpC (EC042_0369).
2. Citrate => Isocitrate. Citrate <=> cis-Aconitate + H2O (R01325, EC 4.2.1.3). Catalysed by aconitate hydratase 2 / 2-methylisocitrate dehydratase: acnB (EC042_0117); aconitate hydratase A / 2-methylisocitrate dehydratase: acnA (EC042_1401). Then: Isocitrate <=> cis-Aconitate + H2O (R01900, EC 4.2.1.3). Catalysed by aconitate hydratase 2 / 2-methylisocitrate dehydratase: acnB; aconitate hydratase A / 2-methylisocitrate dehydratase: acnA. Alternatively: Citrate <=> Isocitrate (R01324, EC 4.2.1.3). Catalysed by aconitate hydratase 2 / 2-methylisocitrate dehydratase: acnB; aconitate hydratase A / 2-methylisocitrate dehydratase: acnA.
3. Isocitrate => 2-Oxoglutarate. Isocitrate + NADP+ <=> Oxalosuccinate + NADPH + H+ (R01899, EC 1.1.1.42). Catalysed by isocitrate dehydrogenase: icd (EC042_1207). Then: Oxalosuccinate <=> 2-Oxoglutarate + CO2 (R00268, EC 1.1.1.42). Catalysed by isocitrate dehydrogenase: icd. Alternatively: Isocitrate + NADP+ <=> 2-Oxoglutarate + CO2 + NADPH + H+ (R00267, EC 1.1.1.42). Catalysed by isocitrate dehydrogenase: icd.
4. 2-Oxoglutarate + Enzyme N6-(lipoyl)lysine => [Dihydrolipoyllysine-residue succinyltransferase] S-succinyldihydrolipoyllysine. 2-Oxoglutarate + Thiamin diphosphate <=> 3-Carboxy-1-hydroxypropyl-ThPP + CO2 (R00621, EC 1.2.4.2). Catalysed by 2-oxoglutarate dehydrogenase E1 component: sucA (EC042_0743). Then: 3-Carboxy-1-hydroxypropyl-ThPP + Enzyme N6-(lipoyl)lysine <=> [Dihydrolipoyllysine-residue succinyltransferase] S-succinyldihydrolipoyllysine + Thiamin diphosphate (R03316, EC 1.2.4.2). Catalysed by 2-oxoglutarate dehydrogenase E1 component: sucA. Alternatively: 2-Oxoglutarate + Enzyme N6-(lipoyl)lysine <=> [Dihydrolipoyllysine-residue succinyltransferase] S-succinyldihydrolipoyllysine + CO2 (R01700, EC 1.2.4.2). Catalysed by 2-oxoglutarate dehydrogenase E1 component: sucA.
5. [Dihydrolipoyllysine-residue succinyltransferase] S-succinyldihydrolipoyllysine => Succinyl-CoA + Enzyme N6-(dihydrolipoyl)lysine. Succinyl-CoA + Enzyme N6-(dihydrolipoyl)lysine <=> CoA + [Dihydrolipoyllysine-residue succinyltransferase] S-succinyldihydrolipoyllysine (R02570, EC 2.3.1.61). Catalysed by 2-oxoglutarate dehydrogenase E2 component (dihydrolipoamide succinyltransferase): sucB (EC042_0744).
6. Enzyme N6-(dihydrolipoyl)lysine => Enzyme N6-(lipoyl)lysine. Enzyme N6-(dihydrolipoyl)lysine + NAD+ <=> Enzyme N6-(lipoyl)lysine + NADH + H+ (R07618, EC 1.8.1.4). Catalysed by dihydrolipoyl dehydrogenase: lpdA (EC042_0115).
7. Succinyl-CoA <=> Succinate. ATP + Succinate + CoA <=> ADP + Orthophosphate + Succinyl-CoA (R00405, EC 6.2.1.5). Catalysed by succinyl-CoA synthetase alpha subunit: sucD (EC042_0746); succinyl-CoA synthetase beta subunit: sucC (EC042_0745).
8. Succinate <=> Fumarate. Quinone + Succinate <=> Hydroquinone + Fumarate (R02164, EC 1.3.5.1). Catalysed by succinate dehydrogenase flavoprotein subunit: sdhA (EC042_0741); succinate dehydrogenase iron-sulfur subunit: sdhB (EC042_0742); succinate dehydrogenase cytochrome b subunit: sdhC (EC042_0739); succinate dehydrogenase membrane anchor subunit: sdhD (EC042_0740); succinate dehydrogenase flavoprotein subunit: frdA (EC042_4630); succinate dehydrogenase iron-sulfur subunit: frdB (EC042_4629); succinate dehydrogenase subunit C: frdC (EC042_4628); succinate dehydrogenase subunit D: frdD (EC042_4627).
9. Fumarate <=> (S)-Malate. (S)-Malate <=> Fumarate + H2O (R01082, EC 4.2.1.2). Catalysed by fumarate hydratase, class I: fumA (EC042_0749), fumA (EC042_1780), fumB (EC042_4487); fumarate hydratase, class II: fumC (EC042_1779).
10. (S)-Malate => Oxaloacetate. (S)-Malate + NAD+ <=> Oxaloacetate + NADH + H+ (R00342, EC 1.1.1.37). Catalysed by malate dehydrogenase: mdh (EC042_3521). Alternatively: (S)-Malate + Quinone <=> Oxaloacetate + Hydroquinone (R00361, EC 1.1.5.4). Catalysed by malate dehydrogenase (quinone): mqo (EC042_2451).

## Methylcitrate cycle (module M00982, complete in this genome)
1. Oxaloacetate + Propanoyl-CoA <=> 2-Methylcitrate. 2-Methylcitrate + CoA <=> Propanoyl-CoA + Oxaloacetate + H2O (R00931, EC 2.3.3.5). Catalysed by 2-methylcitrate synthase: prpC.
2. 2-Methylcitrate => 2-Methyl-trans-aconitate. Reaction R11263. No gene is listed for this step.
3. 2-Methyl-trans-aconitate => (Z)-But-2-ene-1,2,3-tricarboxylate. Reaction R11264. No gene is listed for this step.
- Alternative to steps 2-3: 2-Methylcitrate => (Z)-But-2-ene-1,2,3-tricarboxylate. 2-Methylcitrate <=> (Z)-But-2-ene-1,2,3-tricarboxylate + H2O (R04424, EC 4.2.1.79). Catalysed by 2-methylcitrate dehydratase: prpD (EC042_0370).
4. (Z)-But-2-ene-1,2,3-tricarboxylate <=> (2S,3R)-3-Hydroxybutane-1,2,3-tricarboxylate. (2S,3R)-3-Hydroxybutane-1,2,3-tricarboxylate <=> (Z)-But-2-ene-1,2,3-tricarboxylate + H2O (R04425, EC 4.2.1.99). Catalysed by aconitate hydratase 2 / 2-methylisocitrate dehydratase: acnB; aconitate hydratase A / 2-methylisocitrate dehydratase: acnA.
5. (2S,3R)-3-Hydroxybutane-1,2,3-tricarboxylate <=> Succinate. (2S,3R)-3-Hydroxybutane-1,2,3-tricarboxylate <=> Pyruvate + Succinate (R00409, EC 4.1.3.30). Catalysed by isocitrate/methylisocitrate lyase: aceA (EC042_4377); methylisocitrate lyase: prpB (EC042_0367).
6. Succinate <=> Fumarate. Reaction R02164 (sdhA, sdhB, sdhC, sdhD, frdA, frdB, frdC, frdD), as in step 8 of module M00009.
7. Fumarate <=> (S)-Malate. Reaction R01082 (fumA, fumB, fumC), as in step 9 of module M00009.
8. (S)-Malate => Oxaloacetate. Reaction R00342 (mdh), as in step 10 of module M00009. Alternatively: Reaction R00361 (mqo), as in step 10 of module M00009.

## Glyoxylate cycle (module M00012, complete in this genome)
1. Acetyl-CoA + Oxaloacetate <=> Citrate. Reaction R00351 (gltA, prpC), as in step 1 of module M00009.
2. Citrate => cis-Aconitate. Reaction R01325 (acnB, acnA), as in step 2 of module M00009.
3. cis-Aconitate => Isocitrate. Reaction R01900 (acnB, acnA), as in step 2 of module M00009.
4. Isocitrate => Glyoxylate. Isocitrate <=> Succinate + Glyoxylate (R00479, EC 4.1.3.1). Catalysed by isocitrate/methylisocitrate lyase: aceA.
5. Acetyl-CoA + Glyoxylate <=> (S)-Malate. (S)-Malate + CoA <=> Acetyl-CoA + H2O + Glyoxylate (R00472, EC 2.3.3.9). Catalysed by malate synthase: glcB (EC042_3258), aceB (EC042_4376).
6. (S)-Malate <=> Oxaloacetate. Reaction R00342 (mdh), as in step 10 of module M00009.

## Entner-Doudoroff pathway, glucose-6P => glyceraldehyde-3P + pyruvate (module M00008, complete in this genome)
1. beta-D-Glucose 6-phosphate => D-Glucono-1,5-lactone 6-phosphate. Reaction R02736 (zwf), as in step 1 of module M00004.
2. D-Glucono-1,5-lactone 6-phosphate => 6-Phospho-D-gluconate. Reaction R02035 (pgl), as in step 2 of module M00004.
3. 6-Phospho-D-gluconate => 2-Dehydro-3-deoxy-6-phospho-D-gluconate. 6-Phospho-D-gluconate <=> 2-Dehydro-3-deoxy-6-phospho-D-gluconate + H2O (R02036, EC 4.2.1.12). Catalysed by phosphogluconate dehydratase: edd (EC042_2018).
4. 2-Dehydro-3-deoxy-6-phospho-D-gluconate <=> D-Glyceraldehyde 3-phosphate + Pyruvate (R05605, EC 4.1.2.14). Catalysed by 2-dehydro-3-deoxyphosphogluconate aldolase / (4S)-4-hydroxy-2-oxoglutarate aldolase: eda (EC042_2017).

## Glycine cleavage system (module M00621, complete in this genome)
1. Glycine + Lipoylprotein <=> [Protein]-S8-aminomethyldihydrolipoyllysine + CO2 (R03425, EC 1.4.4.2). Catalysed by glycine cleavage system P protein (glycine dehydrogenase): gcvP (EC042_3114).
2. [Protein]-S8-aminomethyldihydrolipoyllysine + Tetrahydrofolate <=> Dihydrolipoylprotein + 5,10-Methylenetetrahydrofolate + Ammonia (R04125, EC 2.1.2.10). Catalysed by glycine cleavage system T protein (aminomethyltransferase): gcvT (EC042_3116).
3. Dihydrolipoylprotein => Lipoylprotein. Dihydrolipoylprotein + NAD+ <=> Lipoylprotein + NADH + H+ (R03815, EC 1.8.1.4). Catalysed by dihydrolipoyl dehydrogenase: lpdA.
4. From the substrate of step 2: Glycine + Tetrahydrofolate => Ammonia + 5,10-Methylenetetrahydrofolate. Glycine + Tetrahydrofolate + NAD+ <=> 5,10-Methylenetetrahydrofolate + Ammonia + CO2 + NADH + H+ (R01221, EC 1.4.1.27). Catalysed by glycine cleavage system P protein (glycine dehydrogenase): gcvP; dihydrolipoyl dehydrogenase: lpdA; glycine cleavage system T protein (aminomethyltransferase): gcvT; glycine cleavage system H protein: gcvH (EC042_3115).

## Serine biosynthesis, glycerate-3P => serine (module M00020, complete in this genome)
1. 3-Phospho-D-glycerate => 3-Phosphonooxypyruvate. 3-Phospho-D-glycerate + NAD+ <=> 3-Phosphonooxypyruvate + NADH + H+ (R01513, EC 1.1.1.95). Catalysed by D-3-phosphoglycerate dehydrogenase / 2-oxoglutarate reductase: serA (EC042_3123).
2. 3-Phosphonooxypyruvate => O-Phospho-L-serine. O-Phospho-L-serine + 2-Oxoglutarate <=> 3-Phosphonooxypyruvate + L-Glutamate (R04173, EC 2.6.1.52). Catalysed by phosphoserine aminotransferase: serC (EC042_0997).
3. O-Phospho-L-serine => L-Serine. O-Phospho-L-serine + H2O <=> L-Serine + Orthophosphate (R00582, EC 3.1.3.3). Catalysed by phosphoserine phosphatase: serB (EC042_4885).

## Pyruvate oxidation, pyruvate => acetyl-CoA (module M00307, complete in this genome)
1. Pyruvate + Thiamin diphosphate => 2-(alpha-Hydroxyethyl)thiamine diphosphate. Pyruvate + Thiamin diphosphate <=> 2-(alpha-Hydroxyethyl)thiamine diphosphate + CO2 (R00014, EC 1.2.4.1). Catalysed by pyruvate dehydrogenase E1 component: aceE (EC042_0113).
2. 2-(alpha-Hydroxyethyl)thiamine diphosphate + Enzyme N6-(lipoyl)lysine <=> [Dihydrolipoyllysine-residue acetyltransferase] S-acetyldihydrolipoyllysine + Thiamin diphosphate (R03270, EC 1.2.4.1). Catalysed by pyruvate dehydrogenase E1 component: aceE.
3. [Dihydrolipoyllysine-residue acetyltransferase] S-acetyldihydrolipoyllysine => Acetyl-CoA + Enzyme N6-(dihydrolipoyl)lysine. Acetyl-CoA + Enzyme N6-(dihydrolipoyl)lysine <=> CoA + [Dihydrolipoyllysine-residue acetyltransferase] S-acetyldihydrolipoyllysine (R02569, EC 2.3.1.12). Catalysed by pyruvate dehydrogenase E2 component (dihydrolipoyllysine-residue acetyltransferase): aceF (EC042_0114).
- Alternative to steps 1-3: Pyruvate => Acetyl-CoA. Pyruvate + CoA + NAD+ <=> Acetyl-CoA + CO2 + NADH + H+ (R00209, EC 1.2.1.104). Catalysed by pyruvate dehydrogenase E1 component: aceE; dihydrolipoyl dehydrogenase: lpdA; pyruvate dehydrogenase E2 component (dihydrolipoyllysine-residue acetyltransferase): aceF. Alternatively: 2 Reduced ferredoxin + Acetyl-CoA + CO2 + 2 H+ <=> 2 Oxidized ferredoxin + Pyruvate + CoA (R01196, EC 1.2.7.1). Catalysed by pyruvate-ferredoxin/flavodoxin oxidoreductase: EC042_1524. Alternatively: Pyruvate + CoA + Oxidized flavodoxin <=> Acetyl-CoA + CO2 + Reduced flavodoxin (R10866, EC 1.2.8.1). Catalysed by pyruvate-ferredoxin/flavodoxin oxidoreductase: EC042_1524.
4. Enzyme N6-(dihydrolipoyl)lysine => Enzyme N6-(lipoyl)lysine. Reaction R07618 (lpdA), as in step 6 of module M00009.

## Cysteine biosynthesis, serine => cysteine (module M00021, complete in this genome)
1. L-Serine => O-Acetyl-L-serine. L-Serine + Acetyl-CoA <=> O-Acetyl-L-serine + CoA (R00586, EC 2.3.1.30). Catalysed by serine O-acetyltransferase: cysE (EC042_3917).
2. O-Acetyl-L-serine + Hydrogen sulfide => L-Cysteine. O-Acetyl-L-serine + Hydrogen sulfide <=> L-Cysteine + Acetate (R00897, EC 2.5.1.47). Catalysed by cysteine synthase: cysK (EC042_2623).

## Phosphate acetyltransferase-acetate kinase pathway, acetyl-CoA => acetate (module M00579, complete in this genome)
1. Acetyl-CoA <=> Acetyl phosphate. Acetyl-CoA + Orthophosphate <=> CoA + Acetyl phosphate (R00230, EC 2.3.1.8). Catalysed by phosphate acetyltransferase: pta (EC042_2538).
2. Acetyl phosphate <=> Acetate. ATP + Acetate <=> ADP + Acetyl phosphate (R00315, EC 2.7.2.1). Catalysed by acetate kinase: ackA (EC042_2537).

## Reductive pentose phosphate cycle (Calvin cycle) (module M00165, partly present)
1. CO2 + D-Ribulose 1,5-bisphosphate => 3-Phospho-D-glycerate. Reaction R00024. No gene is listed for this step.
2. 3-Phospho-D-glycerate <=> 3-Phospho-D-glyceroyl phosphate. Reaction R01512 (pgk), as in step 7 of module M00001.
3. 3-Phospho-D-glyceroyl phosphate <=> D-Glyceraldehyde 3-phosphate. Reaction R01061 (gapC, gapA), as in step 6 of module M00001.
4. D-Glyceraldehyde 3-phosphate <=> Glycerone phosphate. Reaction R01015 (tpiA), as in step 5 of module M00001.
5. D-Glyceraldehyde 3-phosphate + Glycerone phosphate <=> D-Fructose 1,6-bisphosphate. Reaction R01068 (fbaA, fbaB), as in step 4 of module M00001.
6. D-Fructose 1,6-bisphosphate => D-Fructose 6-phosphate. D-Fructose 1,6-bisphosphate + H2O <=> D-Fructose 6-phosphate + Orthophosphate (R00762, EC 3.1.3.11). Catalysed by fructose-1,6-bisphosphatase II: EC042_3139, glpX (EC042_4299); fructose-1,6-bisphosphatase I: fbp (EC042_4710).
7. D-Fructose 6-phosphate + D-Glyceraldehyde 3-phosphate <=> D-Erythrose 4-phosphate + D-Xylulose 5-phosphate. Reaction R01067 (tktB, tktA), as in step 8 of module M00004.
8. D-Erythrose 4-phosphate + Glycerone phosphate => Sedoheptulose 1,7-bisphosphate. Sedoheptulose 1,7-bisphosphate <=> Glycerone phosphate + D-Erythrose 4-phosphate (R01829, EC 4.1.2.13). Catalysed by fructose-bisphosphate aldolase, class II: fbaA; fructose-bisphosphate aldolase, class I: fbaB.
9. From the product of step 7: D-Erythrose 4-phosphate + D-Fructose 6-phosphate <=> Sedoheptulose 7-phosphate + D-Glyceraldehyde 3-phosphate. Reaction R08575 (talB, talA), as in step 7 of module M00004.
10. From the product of step 8: Sedoheptulose 1,7-bisphosphate => Sedoheptulose 7-phosphate. Reaction R01845. No gene is listed for this step.
11. Sedoheptulose 7-phosphate + D-Glyceraldehyde 3-phosphate <=> D-Ribose 5-phosphate + D-Xylulose 5-phosphate. Reaction R01641 (tktB, tktA), as in step 6 of module M00004.
12. D-Ribose 5-phosphate <=> D-Ribulose 5-phosphate. Reaction R01056 (rpiA, EC042_4457), as in step 5 of module M00004.
13. From the product of step 11: D-Xylulose 5-phosphate <=> D-Ribulose 5-phosphate. Reaction R01529 (rpe), as in step 4 of module M00004.
14. D-Ribulose 5-phosphate => D-Ribulose 1,5-bisphosphate. ATP + D-Ribulose 5-phosphate <=> ADP + D-Ribulose 1,5-bisphosphate (R01523, EC 2.7.1.19). Catalysed by phosphoribulokinase: prkB (EC042_3617).

## Reductive citrate cycle (Arnon-Buchanan cycle) (module M00173, partly present)
1. Acetyl-CoA <=> Pyruvate. Reaction R01196 (EC042_1524), as in the alternative to steps 1-3 of module M00307. Alternatively: Reaction R10866 (EC042_1524), as in the alternative to steps 1-3 of module M00307.
2. Pyruvate => Phosphoenolpyruvate. ATP + Pyruvate + H2O <=> AMP + Phosphoenolpyruvate + Orthophosphate (R00199, EC 2.7.9.2). Catalysed by pyruvate, water dikinase: ppsA (EC042_1869).
3. Phosphoenolpyruvate => Oxaloacetate. Orthophosphate + Oxaloacetate <=> H2O + Phosphoenolpyruvate + CO2 (R00345, EC 4.1.1.31). Catalysed by phosphoenolpyruvate carboxylase: ppc (EC042_4331).
4. Oxaloacetate <=> (S)-Malate. Reaction R00342 (mdh), as in step 10 of module M00009.
5. (S)-Malate <=> Fumarate. Reaction R01082 (fumA, fumB, fumC), as in step 9 of module M00009.
6. Fumarate <=> Succinate. Reaction R02164 (sdhA, sdhB, sdhC, sdhD, frdA, frdB, frdC, frdD), as in step 8 of module M00009.
7. Succinate <=> Succinyl-CoA. Reaction R00405 (sucD, sucC), as in step 7 of module M00009.
8. Succinyl-CoA <=> 2-Oxoglutarate. Reaction R01197. No gene is listed for this step.
9. 2-Oxoglutarate <=> Isocitrate. Reaction R00267 (icd), as in step 3 of module M00009.
10. Isocitrate => cis-Aconitate. Reaction R01900 (acnB, acnA), as in step 2 of module M00009.
11. cis-Aconitate => Citrate. Reaction R01325 (acnB, acnA), as in step 2 of module M00009.
12. Citrate => (3S)-Citryl-CoA. Reaction R01322. No gene is listed for this step.
13. (3S)-Citryl-CoA => Oxaloacetate + Acetyl-CoA. Reaction R00354. No gene is listed for this step.

## Further reactions
- Acetyl-CoA => Malonyl-CoA. ATP + Acetyl-CoA + HCO3- <=> ADP + Orthophosphate + Malonyl-CoA (R00742, EC 6.4.1.2). Catalysed by acetyl-CoA carboxylase, biotin carboxylase subunit: accC (EC042_3539); acetyl-CoA carboxylase carboxyl transferase subunit alpha: accA (EC042_0183); acetyl-CoA carboxylase carboxyl transferase subunit beta: accD (EC042_2557); acetyl-CoA carboxylase biotin carboxyl carrier protein: accB (EC042_3538).
- 3-Hydroxypropionyl-CoA => Propenoyl-CoA. 3-Hydroxypropionyl-CoA <=> Propenoyl-CoA + H2O (R03045, EC 4.2.1.17). Catalysed by 3-hydroxyacyl-CoA dehydrogenase / enoyl-CoA hydratase / 3-hydroxybutyryl-CoA epimerase: fadJ (EC042_2581); 3-hydroxyacyl-CoA dehydrogenase / enoyl-CoA hydratase / 3-hydroxybutyryl-CoA epimerase / enoyl-CoA isomerase: fadB (EC042_4224).
- (R)-Methylmalonyl-CoA <=> Succinyl-CoA (R00833, EC 5.4.99.2). Catalysed by methylmalonyl-CoA mutase: sbm (EC042_3126).
- Crotonoyl-CoA <=> (S)-3-Hydroxybutanoyl-CoA. (S)-3-Hydroxybutanoyl-CoA <=> Crotonoyl-CoA + H2O (R03026, EC 4.2.1.17). Catalysed by 3-hydroxyacyl-CoA dehydrogenase / enoyl-CoA hydratase / 3-hydroxybutyryl-CoA epimerase: fadJ; 3-hydroxyacyl-CoA dehydrogenase / enoyl-CoA hydratase / 3-hydroxybutyryl-CoA epimerase / enoyl-CoA isomerase: fadB.
- (S)-3-Hydroxybutanoyl-CoA <=> Acetoacetyl-CoA. (S)-3-Hydroxybutanoyl-CoA + NAD+ <=> Acetoacetyl-CoA + NADH + H+ (R01975, EC 1.1.1.35). Catalysed by 3-hydroxyacyl-CoA dehydrogenase / enoyl-CoA hydratase / 3-hydroxybutyryl-CoA epimerase: fadJ; 3-hydroxyacyl-CoA dehydrogenase / enoyl-CoA hydratase / 3-hydroxybutyryl-CoA epimerase / enoyl-CoA isomerase: fadB.
- Acetoacetyl-CoA <=> Acetyl-CoA. 2 Acetyl-CoA <=> CoA + Acetoacetyl-CoA (R00238, EC 2.3.1.9). Catalysed by acetyl-CoA C-acetyltransferase: atoB (EC042_2465), EC042_3042.
- Hydrogen peroxide => Oxygen. 2 Hydrogen peroxide <=> Oxygen + 2 H2O (R00009, EC 1.11.1.6). Catalysed by catalase: katE (EC042_1897).
- Glycine => L-Serine. 5,10-Methylenetetrahydrofolate + Glycine + H2O <=> Tetrahydrofolate + L-Serine (R00945, EC 2.1.2.1). Catalysed by glycine hydroxymethyltransferase: glyA (EC042_2755).
- (S)-Malate <=> Pyruvate. (S)-Malate + NAD+ <=> Pyruvate + CO2 + NADH + H+ (R00214, EC 1.1.1.38). Catalysed by malate dehydrogenase (oxaloacetate-decarboxylating): sfcA (EC042_1612).
- Acetate => Acetyl-CoA. ATP + Acetate + CoA <=> AMP + Diphosphate + Acetyl-CoA (R00235, EC 6.2.1.1). Catalysed by acetyl-CoA synthetase: acs (EC042_4440).
- CO2 => Formate. CO2 + Hydrogen <=> Formate (R12754, EC 1.17.98.5). Catalysed by formate dehydrogenase (hydrogenase) / hydrogen-dependent carbon dioxide reductase: fdhF (EC042_4450).
- 10-Formyltetrahydrofolate => 5,10-Methenyltetrahydrofolate. 5,10-Methenyltetrahydrofolate + H2O <=> 10-Formyltetrahydrofolate + H+ (R01655, EC 3.5.4.9). Catalysed by methylenetetrahydrofolate dehydrogenase (NADP+) / methenyltetrahydrofolate cyclohydrolase: folD (EC042_0572).
- 5,10-Methenyltetrahydrofolate => 5,10-Methylenetetrahydrofolate. 5,10-Methylenetetrahydrofolate + NADP+ <=> 5,10-Methenyltetrahydrofolate + NADPH (R01220, EC 1.5.1.5). Catalysed by methylenetetrahydrofolate dehydrogenase (NADP+) / methenyltetrahydrofolate cyclohydrolase: folD.
- 5,10-Methylenetetrahydrofolate => 5-Methyltetrahydrofolate. 5-Methyltetrahydrofolate + NAD+ <=> 5,10-Methylenetetrahydrofolate + NADH + H+ (R07168, EC 1.5.1.54). Catalysed by methylenetetrahydrofolate reductase (NADH): metF (EC042_4317).
- 2-Dehydro-3-deoxy-D-gluconate => 2-Dehydro-3-deoxy-6-phospho-D-gluconate. ATP + 2-Dehydro-3-deoxy-D-gluconate <=> ADP + 2-Dehydro-3-deoxy-6-phospho-D-gluconate (R01541, EC 2.7.1.45). Catalysed by 2-dehydro-3-deoxygluconokinase: kdgK (EC042_3821).
- Oxaloacetate => Phosphoenolpyruvate. ATP + Oxaloacetate <=> ADP + Phosphoenolpyruvate + CO2 (R00341, EC 4.1.1.49). Catalysed by phosphoenolpyruvate carboxykinase (ATP): pckA (EC042_3664).
- (S)-Malate <=> Pyruvate + CO2. (S)-Malate + NADP+ <=> Pyruvate + CO2 + NADPH + H+ (R00216, EC 1.1.1.40). Catalysed by malate dehydrogenase (oxaloacetate-decarboxylating)(NADP+): maeB (EC042_2662).
- D-Ribose 5-phosphate <=> 5-Phospho-alpha-D-ribose 1-diphosphate. ATP + D-Ribose 5-phosphate <=> AMP + 5-Phospho-alpha-D-ribose 1-diphosphate (R01049, EC 2.7.6.1). Catalysed by ribose-phosphate pyrophosphokinase: prs (EC042_1264).
- L-Glutamate => L-threo-3-Methylaspartate. L-threo-3-Methylaspartate <=> L-Glutamate (R00262, EC 5.4.99.1). Catalysed by methylaspartate mutase sigma subunit: mamA (EC042_0756); methylaspartate mutase epsilon subunit: mutE (EC042_0754).
- L-threo-3-Methylaspartate => Mesaconate. L-threo-3-Methylaspartate <=> Mesaconate + Ammonia (R03696, EC 4.3.1.2). Catalysed by methylaspartate ammonia-lyase: EC042_0753.
- Succinate semialdehyde <=> 4-Hydroxybutanoic acid. 4-Hydroxybutanoic acid + NAD+ <=> Succinate semialdehyde + NADH + H+ (R01644, EC 1.1.1.61). Catalysed by 4-hydroxybutyrate dehydrogenase / sulfolactaldehyde 3-reductase: EC042_4256.
- 2-Oxoglutarate => Succinyl-CoA. 2-Oxoglutarate + CoA + NAD+ <=> Succinyl-CoA + CO2 + NADH + H+ (R08549, EC 1.2.1.105). Catalysed by 2-oxoglutarate dehydrogenase E1 component: sucA; dihydrolipoyl dehydrogenase: lpdA; 2-oxoglutarate dehydrogenase E2 component (dihydrolipoamide succinyltransferase): sucB.
- alpha-D-Glucose 6-phosphate <=> beta-D-Fructose 6-phosphate (R02740, EC 5.3.1.9). Catalysed by glucose-6-phosphate isomerase: pgi.
- L-Serine => Ammonia + Pyruvate. L-Serine <=> Pyruvate + Ammonia (R00220, EC 4.3.1.17, 4.3.1.19). Catalysed by L-serine dehydratase: sdaA (EC042_1979), sdaB (EC042_2995), tdcG (EC042_3404); threonine dehydratase: tdcB (EC042_3409), ilvA (EC042_4150).
- Ammonia => Carbamoyl phosphate. ATP + Ammonia + HCO3- <=> ADP + Carbamoyl phosphate + H2O (R00150, EC 2.7.2.2). Catalysed by carbamate kinase: EC042_0358, arcC (EC042_0564), arcC (EC042_3085).
- Formate => CO2. Formate + NAD+ <=> H+ + CO2 + NADH (R00519, EC 1.17.1.9). Catalysed by formate dehydrogenase major subunit: fdoG (EC042_4268); formate dehydrogenase iron-sulfur subunit: fdoH (EC042_4267); formate dehydrogenase subunit gamma: fdoI (EC042_4266).
- D-Gluconic acid => 6-Phospho-D-gluconate. ATP + D-Gluconic acid <=> ADP + 6-Phospho-D-gluconate (R01737, EC 2.7.1.12). Catalysed by gluconokinase: gntK (EC042_3703).
- Formaldehyde => Formate. S-Formylglutathione + H2O <=> Formate + Glutathione (R00527, EC 3.1.2.12). Catalysed by S-formylglutathione hydrolase: EC042_0392, EC042_2387.
- Formaldehyde => Formate. S-(Hydroxymethyl)glutathione + NAD+ <=> S-Formylglutathione + NADH + H+ (R06983, EC 1.1.1.284). Catalysed by S-(hydroxymethyl)glutathione dehydrogenase / alcohol dehydrogenase: adhC (EC042_0393).

## Modules complete in this genome
- Serine biosynthesis, glycerate-3P => serine (M00020)
- Cysteine biosynthesis, serine => cysteine (M00021)
- Citrate cycle, first carbon oxidation, oxaloacetate => 2-oxoglutarate (M00010)
- Citrate cycle, second carbon oxidation, 2-oxoglutarate => oxaloacetate (M00011)
- Glyoxylate cycle (M00012)
- Glycolysis, core module involving three-carbon compounds (M00002)
- Pentose phosphate pathway (Pentose phosphate cycle) (M00004)
- PRPP biosynthesis, ribose-5P => PRPP (M00005)
- Pentose phosphate pathway, oxidative phase, glucose-6P => ribulose-5P (M00006)
- Glycolysis (Embden-Meyerhof pathway), glucose => pyruvate (M00001)
- Pentose phosphate pathway, non-oxidative phase, fructose-6P => ribose-5P (M00007)
- Entner-Doudoroff pathway, glucose-6P => glyceraldehyde-3P + pyruvate (M00008)
- Citrate cycle (TCA cycle, Krebs cycle) (M00009)
- Glycine cleavage system (M00621)
- Phosphate acetyltransferase-acetate kinase pathway, acetyl-CoA => acetate (M00579)
- CAM (Crassulacean acid metabolism), dark (M00168)
- Pyruvate oxidation, pyruvate => acetyl-CoA (M00307)
- Methylcitrate cycle (M00982)
